Lysine degradation in Staphylococcus warneri
Subsystem of 1292.160 (emmamglass/PATHGENN), a genome-scale metabolic model of Staphylococcus warneri. It holds 3 reactions and 2 genes.
The model file names no subsystems; reactions are grouped by the subsystem or pathway that their identifiers have in BiGG, VMH, KEGG or MetaCyc, so a group may be only a fragment of its pathway.
Identifiers like swa:A284_05030 are KEGG genes, often of other species, which seem to stand in for this genome's matching genes.

reaction | equation | compartment | EC | gene rule | PMID
rxn11968_c: D-Lysine:2-oxocarboxylate aminotransferase | D-Lysine + 2-Oxo acid <-> 2-Oxo-6-aminocaproate + D-Amino acid | cytosol | 2.6.1.21 | swa:A284_05030 | -
rxn03204_c: 2,5-Diaminohexanoate:NAD+ oxidoreductase (deaminating) | 2,5-Diaminohexanoate + H2O + NAD <-> 2-Amino-5-oxohexanoate + NADH + NH3 + H+ | cytosol | 1.4.1.12 | mdu:MDUV_00200 | -
rxn03205_c: 2,5-Diaminohexanoate:NADP+ oxidoreductase (deaminating) | H2O + NADP + 2,5-Diaminohexanoate <-> NADPH + NH3 + H+ + 2-Amino-5-oxohexanoate | cytosol | 1.4.1.12 | mdu:MDUV_00200 | -

Genes: swa:A284_05030, mdu:MDUV_00200